One subsystem of AGORA2 Acinetobacter baumannii ABNIH26, a genome-scale metabolic model of Acinetobacter baumannii ABNIH26, version 2.01: 14 reactions and 8 genes.

- Glyceraldehyde 3-phosphate + proton + Pyruvate → Carbon dioxide + 1-deoxy-D-xylulose 5-phosphate in the cytosol. 1-deoxy-D-xylulose 5-phosphate synthase (EC 4.1.3.37), encoded by 1224166.3.3652.peg.
- 1-deoxy-D-xylulose 5-phosphate + proton + Nicotinamide adenine dinucleotide phosphate - reduced ⇌ 2-C-methyl-D-erythritol 4-phosphate + Nicotinamide adenine dinucleotide phosphate in the cytosol. 1-deoxy-D-xylulose reductoisomerase, reversible (EC 1.1.1.267), encoded by ABNIH26_RS24475.
- 2-C-methyl-D-erythritol 4-phosphate + CTP + proton → 4-(cytidine 5-diphospho)-2-C-methyl-D-erythritol + Diphosphate in the cytosol. 2-C-methyl-D-erythritol 4-phosphate cytidylyltransferase (EC 2.7.7.60), encoded by ABNIH26_RS24900.
- 4-(cytidine 5-diphospho)-2-C-methyl-D-erythritol + ATP → 2-phospho-4-(cytidine 5-diphospho)-2-C-methyl-D-erythritol + ADP + proton in the cytosol. 4-(cytidine 5-diphospho)-2-C-methyl-D-erythritol kinase (EC 2.7.1.148), encoded by ABNIH26_RS30270.
- 2-phospho-4-(cytidine 5-diphospho)-2-C-methyl-D-erythritol → 2-C-methyl-D-erythritol 2,4-cyclodiphosphate + CMP in the cytosol. 2-C-methyl-D-erythritol 2,4-cyclodiphosphate synthase (EC 4.6.1.12), encoded by ABNIH26_RS24420.
- 2-C-methyl-D-erythritol 2,4-cyclodiphosphate + Nicotinamide adenine dinucleotide - reduced → 1-hydroxy-2-methyl-2-(E)-butenyl 4-diphosphate + Water + Nicotinamide adenine dinucleotide in the cytosol. 2C-methyl-D-erythritol 2,4 cyclodiphosphate dehydratase (EC 1.17.7.1), encoded by ABNIH26_RS23660.
- 1-hydroxy-2-methyl-2-(E)-butenyl 4-diphosphate + proton + Nicotinamide adenine dinucleotide - reduced → Dimethylallyl diphosphate + Water + Nicotinamide adenine dinucleotide in the cytosol. 1-hydroxy-2-methyl-2-(E)-butenyl 4-diphosphate reductase (dmpp) (EC 1.17.1.2), encoded by ABNIH26_RS37745.
- 1-hydroxy-2-methyl-2-(E)-butenyl 4-diphosphate + proton + Nicotinamide adenine dinucleotide phosphate - reduced ⇌ Dimethylallyl diphosphate + Water + Nicotinamide adenine dinucleotide phosphate in the cytosol. 4-hydroxy-3-methylbut-2-enyl diphosphate reductase (NADP), reversible (EC 1.17.1.2), encoded by ABNIH26_RS37745.
- 1-hydroxy-2-methyl-2-(E)-butenyl 4-diphosphate + proton + Nicotinamide adenine dinucleotide - reduced → Water + Isopentenyl diphosphate + Nicotinamide adenine dinucleotide in the cytosol. 1-hydroxy-2-methyl-2-(E)-butenyl 4-diphosphate reductase (ipdp) (EC 1.17.1.2), encoded by ABNIH26_RS37745.
- all-trans-Heptaprenyl diphosphate + Isopentenyl diphosphate → all-trans-Octaprenyl diphosphate + Diphosphate in the cytosol. all-trans-Heptaprenyltransferase (EC 2.5.1.90), no gene assigned.
- all-trans-Hexaprenyl diphosphate + Isopentenyl diphosphate → all-trans-Heptaprenyl diphosphate + Diphosphate in the cytosol. trans-hexaprenyltranstransferase (EC 2.5.1.30), no gene assigned.
- Farnesyl diphosphate + 3 Isopentenyl diphosphate → all-trans-Hexaprenyl diphosphate + 3 Diphosphate in the cytosol. Hexaprenyl-pyrophosphate-synthase (EC 2.5.1.83), no gene assigned.
- 1-hydroxy-2-methyl-2-(E)-butenyl 4-diphosphate + proton + Nicotinamide adenine dinucleotide phosphate - reduced → Water + Isopentenyl diphosphate + Nicotinamide adenine dinucleotide phosphate in the cytosol. isopentenyl-diphosphateNAD(P)+ oxidoreductase (EC 1.17.1.2), encoded by ABNIH26_RS37745.
- 4-hydroxybenzoate + all-trans-Nonaprenyl diphosphate; solanesyl diphosphate ⇌ Nonaprenyl-4-hydroxybenzoate + Diphosphate in the cytosol. solanesyl-diphosphate:4-hydroxybenzoate nonaprenyltransferase, encoded by ABNIH26_RS34195.

Genes: ABNIH26_RS30270, ABNIH26_RS37745, ABNIH26_RS24475, 1224166.3.3652.peg, ABNIH26_RS23660, ABNIH26_RS24420, ABNIH26_RS24900, ABNIH26_RS34195

Subsystem: Terpenoid backbone biosynthesis